Cardiolipin Biosynthesis CL(20:2(11Z,14Z)/20:4(5Z,8Z,11Z,14Z)/16:1(9Z)/16:0) (PW251903)

Organism: Homo sapiens
Category: Metabolic

Description
Cardiolipin (CL) is an important component of the inner mitochondrial membrane where it constitutes about 20% of the total lipid composition. It is essential for the optimal function of numerous enzymes that are involved in mitochondrial energy metabolism (Wikipedia). Cardiolipin biosynthesis occurs mainly in the mitochondria, but there also exists an alternative synthesis route for CDP-diacylglycerol that takes place in the endoplasmic reticulum. This second route may supplement this pathway. All membrane-localized enzymes are coloured dark green in the image. First, dihydroxyacetone phosphate (or glycerone phosphate) from glycolysis is used by the cytosolic enzyme glycerol-3-phosphate dehydrogenase [NAD(+)] to synthesize sn-glycerol 3-phosphate. Second, the mitochondrial outer membrane enzyme glycerol-3-phosphate acyltransferase esterifies an acyl-group to the sn-1 position of sn-glycerol 3-phosphate to form 1-acyl-sn-glycerol 3-phosphate (lysophosphatidic acid or LPA). Third, the enzyme 1-acyl-sn-glycerol-3-phosphate acyltransferase converts LPA into phosphatidic acid (PA or 1,2-diacyl-sn-glycerol 3-phosphate) by esterifying an acyl-group to the sn-2 position of the glycerol backbone. PA is then transferred to the inner mitochondrial membrane to continue cardiolipin synthesis. Fourth, magnesium-dependent phosphatidate cytidylyltransferase catalyzes the conversion of PA into CDP-diacylglycerol. Fifth, CDP-diacylglycerol--glycerol-3-phosphate 3-phosphatidyltransferase synthesizes phosphatidylglycerophosphate (PGP). Sixth, phosphatidylglycerophosphatase and protein-tyrosine phosphatase dephosphorylates PGP to form phosphatidylglycerol (PG). Last, cardiolipin synthase catalyzes the synthesis of cardiolipin by transferring a phosphatidyl group from a second CDP-diacylglycerol to PG. It requires a divalent metal cation cofactor.

Reactions among these elements
1. Dihydroxyacetone phosphate + NADH => Glycerol 3-phosphate + NAD; catalysed by Glycerol-3-phosphate dehydrogenase [NAD(+)], cytoplasmic (GPD1)
2. Eicosadienoyl-CoA + Glycerol 3-phosphate => Coenzyme A + LysoPA(20:2(11Z,14Z)/0:0); catalysed by Glycerol-3-phosphate acyltransferase (GPAM)
3. LysoPA(20:2(11Z,14Z)/0:0) + Arachidonyl-CoA => Coenzyme A + PA(20:2(11Z,14Z)/20:4(5Z,8Z,11Z,14Z)); catalysed by 1-Acyl-sn-glycerol-3-phosphate acyltransferase epsilon

Proteins
Glycerol-3-phosphate dehydrogenase [NAD(+)], cytoplasmic (GPD1, P21695); 1-Acyl-sn-glycerol-3-phosphate acyltransferase epsilon (AGPAT5, Q9NUQ2); Phosphatidate cytidylyltransferase 2 (CDS2, O95674); CDP-diacylglycerol--glycerol-3-phosphate 3-phosphatidyltransferase, mitochondrial (PGS1, Q32NB8); Phosphatidylglycerophosphatase and protein-tyrosine phosphatase 1 (PTPMT1, Q8WUK0); Cardiolipin synthase (CRLS1, Q9UJA2); Glycerol-3-phosphate acyltransferase

Genes in the diagram
GPAM

Metabolites
Arachidonyl-CoA; CDP-DG(16:1(9Z)/16:0); Coenzyme A; Cytidine monophosphate; Cytidine triphosphate; Dihydroxyacetone phosphate; Eicosadienoyl-CoA; Glycerol 3-phosphate; Hydrogen Ion; LysoPA(20:2(11Z,14Z)/0:0); NAD; NADH; PA(20:2(11Z,14Z)/20:4(5Z,8Z,11Z,14Z)); PG(16:0/16:0); Phosphate; Pyrophosphate; Water

References
PMID 16678169, PMID 21173190, PMID 22409430, PMID 16460752